GCA_009680455.1 (dienerlab/2026_strain_course): L-leucine biosynthesis
Organism: an organism or community that the file does not name
11 reactions and 5 genes.

1. (2R,3S)-3-methylmalate:NAD+ oxidoreductase, EC 1.1.1.85
   NAD + D-erythro-3-Methylmalate => CO2 + NADH + 2-Oxobutyrate  (cytosol)
   Genes: WKRD01000002_1_93
   KEGG R00994; MetaNetX MNXR106779

2. L-Leucine:2-oxoglutarate aminotransferase, EC 2.6.1.42
   2-Oxoglutarate + L-Leucine <=> L-Glutamate + 4MOP  (cytosol)
   Genes: WKRD01000008_1_55
   KEGG R01090; MetaNetX MNXR96229

3. L-Valine:2-oxoglutarate aminotransferase, EC 2.6.1.42
   2-Oxoglutarate + L-Valine <=> L-Glutamate + 3-Methyl-2-oxobutanoate  (cytosol)
   Genes: WKRD01000008_1_55
   KEGG R01214; MetaNetX MNXR96230

4. L-Isoleucine:2-oxoglutarate aminotransferase, EC 2.6.1.42
   2-Oxoglutarate + L-Isoleucine <=> L-Glutamate + 3MOP  (cytosol)
   Genes: WKRD01000008_1_55
   KEGG R02199; MetaNetX MNXR96228

5. acetyl-CoA:3-methyl-2-oxobutanoate C-acetyltransferase (thioester-hydrolysing, carboxymethyl-forming), EC 2.3.3.13
   H2O + Acetyl-CoA + 3-Methyl-2-oxobutanoate => H+ + CoA + 2-Isopropylmalate  (cytosol)
   Genes: WKRD01000007_1_108
   KEGG R01213; MetaNetX MNXR100879

6. 2-Isopropylmalate hydro-lyase, EC 4.2.1.33
   2-Isopropylmalate <=> H2O + 2-Isopropylmaleate  (cytosol)
   Genes: WKRD01000002_1_230 and WKRD01000002_1_231
   KEGG R03968; MetaNetX MNXR100826

7. 3-Isopropylmalate hydro-lyase, EC 4.2.1.33
   3-Isopropylmalate <=> H2O + 2-Isopropylmaleate  (cytosol)
   Genes: WKRD01000002_1_230 and WKRD01000002_1_231
   KEGG R04001; MetaNetX MNXR100827

8. 3-isopropylmalate dehydratase, EC 4.2.1.33
   2-Isopropylmalate <=> 3-Isopropylmalate  (cytosol)
   Genes: WKRD01000002_1_230 and WKRD01000002_1_231
   KEGG R10170; MetaNetX MNXR113536

9. 3-Isopropylmalate:NAD+ oxidoreductase, EC 1.1.1.85
   NAD + 3-Isopropylmalate <=> H+ + NADH + 2-isopropyl-3-oxosuccinate  (cytosol)
   Genes: WKRD01000002_1_93
   KEGG R04426; MetaNetX MNXR100878

10. 2-Oxo-4-methyl-3-carboxypentanoate decarboxylation, EC 1.1.1.85
   H+ + 2-isopropyl-3-oxosuccinate => CO2 + 4MOP  (cytosol)
   KEGG R01652; MetaNetX MNXR102180

11. 3-isopropylmalate dehydrogenase, EC 1.1.1.85
   NAD + 3-Isopropylmalate => CO2 + NADH + 4MOP  (cytosol)
   Genes: WKRD01000002_1_93
   KEGG R10052; MetaNetX MNXR113436

Genes: WKRD01000002_1_93, WKRD01000008_1_55, WKRD01000007_1_108, WKRD01000002_1_230, WKRD01000002_1_231